Streptomycin biosynthesis in Thaumasiovibrio subtropicus
Subsystem of 1891207.3 (emmamglass/ProbioticsAndWomensHealth), a genome-scale metabolic model of Thaumasiovibrio subtropicus. It holds 5 reactions and 14 genes.
The model file names no subsystems; reactions are grouped by the subsystem or pathway that their identifiers have in BiGG, VMH, KEGG or MetaCyc, so a group may be only a fragment of its pathway.
The model names genes by KEGG entries, such as pbut:DTO10_14715. These are probably homologs, not this organism's own genes.

1. Hexokinase (rxn34232_c), EC 2.7.1.1, 2.7.1.2
   D-Glucose + ATP <=> D-glucose-6-phosphate + ADP + H+  (cytosol)
   Genes: pbut:DTO10_14715 or myl:C3E77_01360 or cdrk:B9W14_03705 or pbh:AAW51_3022 or pmo:Pmob_0855 or masw:AM586_23275 or mnr:ACZ75_24340 or care:LT85_3322 or hht:F506_07180

2. Myo-Inositol-1(Or 4)-Monophosphatase (rxn28001_c), EC 3.1.3.25
   Inositol 3-phosphate + H2O => Phosphate + L-Inositol  (cytosol)
   Genes: pgb:H744_2c3076 or eat:EAT1b_2794

3. myo-Inositol:NAD+ 2-oxidoreductase (rxn00879_c), EC 1.1.1.18
   NAD + L-Inositol <=> 2-Inosose + NADH + H+  (cytosol)
   Genes: hol:HORIV_69050

4. Dtdp-Glucose 4,6-Dehydratase (rxn33182_c), EC 4.2.1.46
   dTDPglucose => H2O + dTDP-4-oxo-6-deoxy-D-glucose  (cytosol)
   Genes: hma:rrnAC2178

5. dTDP-4-dehydro-6-deoxy-D-glucose 3,5-epimerase (rxn02000_c), EC 5.1.3.13
   dTDP-4-oxo-6-deoxy-D-glucose <=> dTDP-4-oxo-L-rhamnose  (cytosol)
   Genes: vta:A2992

Genes: pbut:DTO10_14715, myl:C3E77_01360, cdrk:B9W14_03705, pbh:AAW51_3022, pmo:Pmob_0855, masw:AM586_23275, mnr:ACZ75_24340, care:LT85_3322, hht:F506_07180, vta:A2992, pgb:H744_2c3076, eat:EAT1b_2794, hma:rrnAC2178, hol:HORIV_69050